One subsystem of Lactobacillus helveticus M3 (Tjmoutinho/Lactobacillus), a genome-scale metabolic model of Lactobacillus helveticus: 13 reactions and 13 genes.
The model file names no subsystems; reactions are grouped by the subsystem or pathway that their identifiers have in BiGG, VMH, KEGG or MetaCyc, so a group may be only a fragment of its pathway.

reaction | equation | compartment | EC | gene rule | PMID
ATP:D-ribose 5-phosphotransferase | ATP + D-Ribose <-> ADP + H+ + ribose-5-phosphate | cytosol | 2.7.1.15 | 1587_._21_._peg_._574 | -
ATP:D-ribose-5-phosphate diphosphotransferase | ATP + ribose-5-phosphate <-> AMP + H+ + PRPP | cytosol | 2.7.6.1 | 1587_._21_._peg_._153 or 1587_._21_._peg_._248 | -
D-Ribose 1,5-phosphomutase | Ribose 1-phosphate <-> ribose-5-phosphate | cytosol | 5.4.2.2, 5.4.2.7 | 1587_._21_._peg_._1785 | -
ATP:2-dehydro-3-deoxy-D-gluconate 6-phosphotransferase | ATP + 2-keto-3-deoxygluconate <-> ADP + H+ + 2-Keto-3-deoxy-6-phosphogluconate | cytosol | 2.7.1.178, 2.7.1.45 | 1587_._21_._peg_._1795 | -
2-deoxy-D-ribose-5-phosphate acetaldehyde-lyase (D-glyceraldehyde-3-phosphate-forming) | deoxyribose-5-phosphate <-> Acetaldehyde + Glyceraldehyde3-phosphate | cytosol | 4.1.2.4 | 1587_._21_._peg_._1968 or 1587_._21_._peg_._395 | -
Deoxyribokinase | ADP + H+ + deoxyribose-5-phosphate <-> ATP + Thyminose | cytosol | 2.7.1.15 | 1587_._21_._peg_._574 | -
ATP:D-Gluconate 6-phosphotransferase | ATP + GLCN <-> ADP + H+ + 6-Phospho-D-gluconate | cytosol | 2.7.1.12 | 1587_._21_._peg_._359 or 1587_._21_._peg_._359 | -
6-Phospho-D-gluconate:NADP+ 2-oxidoreductase (decarboxylating) | NADP + 6-Phospho-D-gluconate -> NADPH + CO2 + D-Ribulose5-phosphate | cytosol | 1.1.1.351, 1.1.1.44 | 1587_._21_._peg_._1879 | -
D-Ribulose-5-phosphate 3-epimerase | D-Ribulose5-phosphate <-> D-Xylulose5-phosphate | cytosol | 5.1.3.1 | 1587_._21_._peg_._1266 | -
D-Xylulose 5-phosphate D-glyceraldehyde-3-phosphate-lyase (adding phosphate; acetyl-phosphate-forming) | Phosphate + D-Xylulose5-phosphate -> H2O + Glyceraldehyde3-phosphate + Acetylphosphate | cytosol | 4.1.2.22, 4.1.2.9 | 1587_._21_._peg_._592 | -
D-ribose-5-phosphate aldose-ketose-isomerase | D-Ribulose5-phosphate -> ribose-5-phosphate | cytosol | 5.3.1.6 | - | -
beta-D-Glucose-6-phosphate:NADP+ 1-oxoreductase | NADP + beta-D-Glucose 6-phosphate <-> NADPH + H+ + 6-phospho-D-glucono-1-5-lactone | cytosol | 1.1.1.49 | 1587_._21_._peg_._422 | -
6-Phospho-D-glucono-1,5-lactone lactonohydrolase | H2O + 6-phospho-D-glucono-1-5-lactone -> H+ + 6-Phospho-D-gluconate | cytosol | 3.1.1.31 | 1587_._21_._peg_._652 | -

Genes: 1587_._21_._peg_._574, 1587_._21_._peg_._1795, 1587_._21_._peg_._1266, 1587_._21_._peg_._652, 1587_._21_._peg_._1968, 1587_._21_._peg_._395, 1587_._21_._peg_._153, 1587_._21_._peg_._248, 1587_._21_._peg_._1879, 1587_._21_._peg_._592, 1587_._21_._peg_._359, 1587_._21_._peg_._422, 1587_._21_._peg_._1785

Subsystem: Pentose phosphate pathway